Purine synthesis in Streptococcus mutans N29
Subsystem of AGORA2 Streptococcus mutans N29, a genome-scale metabolic model of Streptococcus mutans N29, version 2.01. It holds 11 reactions and 11 genes.

1. adenylsuccinate lyase, EC 4.3.2.2
   N6-(1,2-Dicarboxyethyl)-AMP <-> AMP + Fumarate  (cytosol)
   Genes: (SMU56_RS08705 or WP_002281015.1) or (WP_002281015.1 or SMU56_RS08705)
   Rhea 16856; KEGG R01083; MetaNetX MNXR95493

2. adenylosuccinate lyase, EC 4.3.2.2
   (S)-2-[5-Amino-1-(5-phospho-D-ribosyl)imidazole-4-carboxamido]succinate <-> 5-Amino-1-(5-Phospho-D-ribosyl)imidazole-4-carboxamide + Fumarate  (cytosol)
   Genes: (WP_002281015.1 or SMU56_RS08705) or (WP_002281015.1 or SMU56_RS08705)
   MetaNetX MNXR95494

3. Phosphoribosylaminoimidazolecarboxamide Formyltransferase, EC 2.1.2.3
   10-Formyltetrahydrofolate + 5-Amino-1-(5-Phospho-D-ribosyl)imidazole-4-carboxamide <-> 5-Formamido-1-(5-phospho-D-ribosyl)imidazole-4-carboxamide + 5,6,7,8-Tetrahydrofolate  (cytosol)
   Genes: 857138.3.1021_12.peg
   Rhea 22195; KEGG R04560; MetaNetX MNXR95639

4. IMP Cyclohydrolase, EC 2.1.2.3, 3.5.4.10
   Water + IMP <-> 5-Formamido-1-(5-phospho-D-ribosyl)imidazole-4-carboxamide  (cytosol)
   Genes: 857138.3.1021_12.peg
   Rhea 18448; KEGG R01127; MetaNetX MNXR100783

5. Glutamine Phosphoribosyldiphosphate Amidotransferase, EC 2.4.2.14
   L-glutamine + Water + 5-Phospho-alpha-D-ribose 1-diphosphate -> L-glutamate + Diphosphate + 5-Phospho-beta-D-ribosylamine  (cytosol)
   Genes: 857138.3.1017.peg
   Rhea 14908; KEGG R01072; MetaNetX MNXR100287

6. phosphoribosylglycinamide synthetase, EC 6.3.4.13
   ATP + Glycine + 5-Phospho-beta-D-ribosylamine -> ADP + N1-(5-Phospho-D-ribosyl)glycinamide + proton + hydrogenphosphate  (cytosol)
   Genes: 857138.3.129.peg
   MetaNetX MNXR69784

7. phosphoribosylglycinamide formyltransferase, irreversible, EC 2.1.2.2
   10-Formyltetrahydrofolate + N1-(5-Phospho-D-ribosyl)glycinamide -> N2-Formyl-N1-(5-phospho-D-ribosyl)glycinamide + proton + 5,6,7,8-Tetrahydrofolate  (cytosol)
   Genes: 857138.3.1019_3.peg
   MetaNetX MNXR2551

8. Phosphoribosylformylglycinamidine Synthase, EC 6.3.5.3
   ATP + N2-Formyl-N1-(5-phospho-D-ribosyl)glycinamide + L-glutamine + Water -> ADP + 2-(Formamido)-N1-(5-phospho-D-ribosyl)acetamidine + L-glutamate + proton + hydrogenphosphate  (cytosol)
   Genes: 857138.3.1015_5_6.peg or 857138.3.1015_5_6.peg
   MetaNetX MNXR103165

9. phosphoribosylaminoimidazole synthase, EC 6.3.3.1
   ATP + 2-(Formamido)-N1-(5-phospho-D-ribosyl)acetamidine -> ADP + 5-amino-1-(5-phospho-D-ribosyl)imidazole + 2 proton + hydrogenphosphate  (cytosol)
   Genes: 857138.3.1018_8.peg
   MetaNetX MNXR103157

10. Phosphoribosylaminoimidazole carboxylase, EC 4.1.1.21
   5-amino-1-(5-phospho-D-ribosyl)imidazole + ATP + Bicarbonate -> 5-amino-1-(5-phospho-D-ribosyl)imidazole-4-carboxylate + ADP + proton + hydrogenphosphate  (cytosol)
   Genes: 857138.3.126_9.peg or 857138.3.127_22.peg
   MetaNetX MNXR79878

11. phosphoribosylaminoimidazolesuccinocarboxamide synthase, EC 6.3.2.6
   5-amino-1-(5-phospho-D-ribosyl)imidazole-4-carboxylate + L-aspartate + ATP -> (S)-2-[5-Amino-1-(5-phospho-D-ribosyl)imidazole-4-carboxamido]succinate + ADP + proton + hydrogenphosphate  (cytosol)
   Genes: 857138.3.1014_10.peg
   MetaNetX MNXR103158